tRNA processing in an organism or community that the file does not name
Subsystem of Generated from BioCyc Pathway/Genome Database (streppneumo/isp), a genome-scale metabolic model of an organism or community that the file does not name. It holds 9 reactions.
The model file names no subsystems; reactions are grouped by the subsystem or pathway that their identifiers have in BiGG, VMH, KEGG or MetaCyc, so a group may be only a fragment of its pathway.

1. RXN0-6484
   a tRNA precursor with a short 3' extension: → an uncharged tRNA: + a nucleoside 5'-monophosphate:  (CCO-CYTOSOL)

2. RXN0-6482
   a tRNA precursor with a short 3' extension: + phosphate: HO4P → an uncharged tRNA: + a ribonucleoside diphosphate:  (CCO-CYTOSOL)

3. RXN0-6485
   a polycistronic tRNA precursor: → a tRNA precursor with a 5' extension and a short 3' extension: + a polycistronic tRNA precursor:  (CCO-CYTOSOL)

4. RXN0-6478
   a polycistronic tRNA precursor: → a tRNA precursor with a 5' extension and a long 3' trailer: + a polycistronic tRNA precursor:  (CCO-CYTOSOL)

5. 5'-exoribonuclease (misleading) (RXN0-4222)
   a tRNA precursor with a 5' extension and a long 3' trailer: → a tRNA precursor with a 5' extension: + a ribonucleoside 5'-monophosphate:  (CCO-CYTOSOL)

6. RXN0-6480
   a tRNA precursor with a 5' extension: → an uncharged tRNA: + a single-stranded RNA:  (CCO-CYTOSOL)

7. RXN0-6479
   a tRNA precursor with a 5' extension and a long 3' trailer: → a tRNA precursor with a 5' extension and a short 3' extension: + a nucleoside 5'-monophosphate:  (CCO-CYTOSOL)

8. RXN0-6481
   a tRNA precursor with a 5' extension and a short 3' extension: + phosphate: HO4P → a tRNA precursor with a 5' extension: + a ribonucleoside diphosphate:  (CCO-CYTOSOL)

9. RXN0-6483
   a tRNA precursor with a 5' extension and a short 3' extension: → a tRNA precursor with a 5' extension: + a ribonucleoside 5'-monophosphate:  (CCO-CYTOSOL)